Glycerophospholipid metabolism in Prevotella melaninogenica
Subsystem of 28132.5 (emmamglass/Bacterial_Pathogens_GENRE_Database), a genome-scale metabolic model of Prevotella melaninogenica. It holds 14 reactions and 11 genes.
The model file names no subsystems; reactions are grouped by the subsystem or pathway that their identifiers have in BiGG, VMH, KEGG or MetaCyc, so a group may be only a fragment of its pathway.
The model names genes by KEGG entries, such as lbl:LBL_1850. These are probably homologs, not this organism's own genes.

reaction | equation | compartment | EC | gene rule | PMID
Phsophatidyl-L-serine carboxy-lyase | ps_BS + H+ ⇌ Phosphatidylethanolamine + CO2 | cytosol | 4.1.1.65 | lbl:LBL_1850 or pmz:HMPREF0659_A5448 | -
CTP:phosphatidate cytidyltransferase | 1,2-diacyl-sn-glycerol 3-phosphate + CTP ⇌ PPi + CDP-diacylglycerol | cytosol | 2.7.7.41 | pfus:ADJ77_00965 | -
CDPdiacylglycerol:sn-glycerol-3-phosphate 3-phosphatidyltransferase | Glycerol-3-phosphate + CDP-diacylglycerol ⇌ CMP + H+ + Phosphatidylglycerophosphate | cytosol | 2.7.8.5 | pje:CRM71_03600 | -
Phosphatidylglycerophosphate phosphohydrolase | Phosphatidylglycerophosphate + H2O ⇌ Phosphate + Phosphatidylglycerol | cytosol | 3.1.3.27 | pit:PIN17_A0288 or pfus:ADJ77_05185 | -
cardiolipin synthase | 2 Phosphatidylglycerol ⇌ Glycerol + Cardiolipin | cytosol | 2.7.8.- | pmz:HMPREF0659_A6093 or pje:CRM71_03490 | -
L-2-Lysophosphatidylethanolamine aldehydohydrolase | L-1-Lysophosphatidylethanolamine + H2O ⇌ Carboxylic acid + H+ + Glycerophosphoethanolamine | cytosol | 3.1.1.5 | dal:Dalk_2094 | -
1-Acyl-sn-glycero-3-phosphoethanolamine aldehydohydrolase | L-2-Lysophosphatidylethanolamine + H2O ⇌ Carboxylic acid + H+ + Glycerophosphoethanolamine | cytosol | 3.1.1.5 | dal:Dalk_2094 | -
2-Lysophosphatidylcholine Acylhydrolase | 2-Lysolecithin + H2O ⇌ Carboxylic acid + H+ + Glycerophosphocholine | cytosol | 3.1.1.5 | dal:Dalk_2094 | -
Sn-Glycero-3-Phosphocholine Glycerophosphohydrolase | Glycerophosphocholine + H2O → Choline + H+ + Glycerol-3-phosphate | cytosol | 3.1.4.2, 3.1.4.46 | euz:DVS28_a5011 | -
1.1.1.8-RXN | NAD + Glycerol-3-phosphate ⇌ NADH + H+ + Glycerone-phosphate | cytosol | 1.1.1.8, 1.1.1.94 | pmz:HMPREF0659_A6045 | -
Glycerol-3-Phosphate Dehydrogenase (Nad(P)+)-(Nadp) | NADP + Glycerol-3-phosphate ⇌ NADPH + H+ + Glycerone-phosphate | cytosol | 1.1.1.94 | pmz:HMPREF0659_A6045 | -
2-Acyl-sn-glycero-3-phosphocholine acylhydrolase | 3-Lysolecithin + H2O ⇌ Fatty acid + H+ + Glycerophosphocholine | cytosol | 3.1.1.5 | dal:Dalk_2094 | -
Glycerophosphodiester phosphodiesterase (Glycerophosphoethanolamine) | Glycerophosphoethanolamine + H2O → Glycerol-3-phosphate + Aminoethanol + H+ | cytosol | 3.1.4.2, 3.1.4.46 | euz:DVS28_a5011 | -
2,3-bis-(O-phytanyl)-sn-glycerol 1-phosphate:acceptor oxidoreductase | (2S)-2,3-bis{[(3R,7R,11R)-3,7,11,15-tetramethylhexadecyl]oxy}propyl phosphate + A ⇌ 2,3-Bis-O-(geranylgeranyl)glycerol 1-phosphate + AH2 | cytosol | 1.3.99.34 | - | -

Genes: pmz:HMPREF0659_A6093, pje:CRM71_03490, euz:DVS28_a5011, pit:PIN17_A0288, pfus:ADJ77_05185, lbl:LBL_1850, pmz:HMPREF0659_A5448, pfus:ADJ77_00965, dal:Dalk_2094, pmz:HMPREF0659_A6045, pje:CRM71_03600